Pathway: Metabolic pathways - Pantoea ananatis LMG 5342 (part 2 of 10)
KEGG pathway plf01100
Organism: Pantoea ananatis LMG 5342 (Prokaryotes > Bacteria > Enterobacteria > Pantoea)
Projected from a reference pathway through KEGG orthologs, so not all of it need apply to this organism.

De novo purine biosynthesis, PRPP + glutamine => IMP (module M00048, complete in this genome)
Step 10: 1-(5'-Phosphoribosyl)-5-amino-4-imidazolecarboxamide <=> 1-(5'-Phosphoribosyl)-5-formamido-4-imidazolecarboxamide. 10-Formyltetrahydrofolate + 1-(5'-Phosphoribosyl)-5-amino-4-imidazolecarboxamide <=> Tetrahydrofolate + 1-(5'-Phosphoribosyl)-5-formamido-4-imidazolecarboxamide (R04560, EC 2.1.2.3). Catalysed by phosphoribosylaminoimidazolecarboxamide formyltransferase / IMP cyclohydrolase: purH (PANA5342_4197).
Step 11: 1-(5'-Phosphoribosyl)-5-formamido-4-imidazolecarboxamide <=> IMP. IMP + H2O <=> 1-(5'-Phosphoribosyl)-5-formamido-4-imidazolecarboxamide (R01127, EC 3.5.4.10). Catalysed by phosphoribosylaminoimidazolecarboxamide formyltransferase / IMP cyclohydrolase: purH.

Pentose phosphate pathway (Pentose phosphate cycle) (module M00004, complete in this genome)
Step 1: beta-D-Glucose 6-phosphate <=> D-Glucono-1,5-lactone 6-phosphate. beta-D-Glucose 6-phosphate + NADP+ <=> D-Glucono-1,5-lactone 6-phosphate + NADPH + H+ (R02736, EC 1.1.1.363, 1.1.1.49). Catalysed by glucose-6-phosphate 1-dehydrogenase: zwf (PANA5342_1973), zwf (PANA5342_p10155). Alternatively: beta-D-Glucose 6-phosphate + NAD+ <=> D-Glucono-1,5-lactone 6-phosphate + NADH + H+ (R10907, EC 1.1.1.363). Catalysed by glucose-6-phosphate 1-dehydrogenase: zwf.
Step 2: D-Glucono-1,5-lactone 6-phosphate <=> 6-Phospho-D-gluconate. D-Glucono-1,5-lactone 6-phosphate + H2O <=> 6-Phospho-D-gluconate (R02035, EC 3.1.1.31). Catalysed by 6-phosphogluconolactonase: pgl (PANA5342_3077), PANA5342_p10222.
Step 3: 6-Phospho-D-gluconate <=> D-Ribulose 5-phosphate. 6-Phospho-D-gluconate + NADP+ <=> D-Ribulose 5-phosphate + CO2 + NADPH + H+ (R01528, EC 1.1.1.44). Catalysed by 6-phosphogluconate dehydrogenase: gnd (PANA5342_1605), gnd (PANA5342_p10156). Alternatively: 6-Phospho-D-gluconate + NAD+ <=> D-Ribulose 5-phosphate + CO2 + NADH + H+ (R10221, EC 1.1.1.343). Catalysed by 6-phosphogluconate dehydrogenase: gnd.
Step 4: D-Ribulose 5-phosphate <=> D-Xylulose 5-phosphate (R01529, EC 5.1.3.1). Catalysed by ribulose-phosphate 3-epimerase: rpe (PANA5342_0380).
Step 5: From the product of step 3: D-Ribulose 5-phosphate <=> D-Ribose 5-phosphate. D-Ribose 5-phosphate <=> D-Ribulose 5-phosphate (R01056, EC 5.3.1.6). Catalysed by ribose 5-phosphate isomerase A: rpiA (PANA5342_0880).
Step 6: D-Ribose 5-phosphate + D-Xylulose 5-phosphate <=> Sedoheptulose 7-phosphate + D-Glyceraldehyde 3-phosphate. Sedoheptulose 7-phosphate + D-Glyceraldehyde 3-phosphate <=> D-Ribose 5-phosphate + D-Xylulose 5-phosphate (R01641, EC 2.2.1.1). Catalysed by transketolase: tktA1 (PANA5342_0869), tktA3 (PANA5342_1267), tktA5 (PANA5342_2674), tktB (PANA5342_2675).
Step 7: Sedoheptulose 7-phosphate + D-Glyceraldehyde 3-phosphate <=> D-Erythrose 4-phosphate + D-Fructose 6-phosphate (R08575, EC 2.2.1.2). Catalysed by transaldolase: talA (PANA5342_1268), talB (PANA5342_3655).
Step 8: D-Erythrose 4-phosphate + D-Xylulose 5-phosphate <=> D-Fructose 6-phosphate + D-Glyceraldehyde 3-phosphate. D-Fructose 6-phosphate + D-Glyceraldehyde 3-phosphate <=> D-Erythrose 4-phosphate + D-Xylulose 5-phosphate (R01067, EC 2.2.1.1). Catalysed by transketolase: tktA1, tktA3, tktA5, tktB.
Step 9: D-Fructose 6-phosphate <=> alpha-D-Glucose 6-phosphate. alpha-D-Glucose 6-phosphate <=> D-Fructose 6-phosphate (R13199, EC 5.3.1.9). Catalysed by glucose-6-phosphate isomerase: pgi (PANA5342_4178).
Step 10: alpha-D-Glucose 6-phosphate <=> beta-D-Glucose 6-phosphate (R02739, EC 5.1.3.15, 5.3.1.9). Catalysed by glucose-6-phosphate 1-epimerase: yeaD (PANA5342_2060); glucose-6-phosphate isomerase: pgi.

Valine/isoleucine biosynthesis, pyruvate => valine / 2-oxobutanoate => isoleucine (module M00019, complete in this genome)
Step 1: Pyruvate <=> (S)-2-Acetolactate. (S)-2-Acetolactate + CO2 <=> 2 Pyruvate (R00226, EC 2.2.1.6). Catalysed by acetolactate synthase I/II/III large subunit: ilvG (PANA5342_0209), ilvI (PANA5342_3603), budB (PANA5342_p10071); acetolactate synthase I/III small subunit: ilvH (PANA5342_3602); acetolactate synthase II small subunit: ilvM (PANA5342_0210).
Step 2: (S)-2-Acetolactate <=> 3-Hydroxy-3-methyl-2-oxobutanoic acid (R05071, EC 1.1.1.86). Catalysed by ketol-acid reductoisomerase: fabG1 (PANA5342_0215).
Step 3: 3-Hydroxy-3-methyl-2-oxobutanoic acid => (R)-2,3-Dihydroxy-3-methylbutanoate. (R)-2,3-Dihydroxy-3-methylbutanoate + NADP+ <=> 3-Hydroxy-3-methyl-2-oxobutanoic acid + NADPH + H+ (R04440, EC 1.1.1.86). Catalysed by ketol-acid reductoisomerase: fabG1.
  Alternative to steps 2-3: (S)-2-Acetolactate => (R)-2,3-Dihydroxy-3-methylbutanoate. (R)-2,3-Dihydroxy-3-methylbutanoate + NADP+ <=> (S)-2-Acetolactate + NADPH + H+ (R04439, EC 1.1.1.86). Catalysed by ketol-acid reductoisomerase: fabG1.
Step 4: (R)-2,3-Dihydroxy-3-methylbutanoate <=> 3-Methyl-2-oxobutanoic acid. (R)-2,3-Dihydroxy-3-methylbutanoate <=> 3-Methyl-2-oxobutanoic acid + H2O (R04441, EC 4.2.1.9). Catalysed by dihydroxy-acid dehydratase: ilvD (PANA5342_0212).
Step 5: 3-Methyl-2-oxobutanoic acid <=> L-Valine. L-Valine + 2-Oxoglutarate <=> 3-Methyl-2-oxobutanoic acid + L-Glutamate (R01214, EC 2.6.1.42). Catalysed by branched-chain amino acid aminotransferase: ilvE (PANA5342_0211).
Step 6: New starting compound: 2-Oxobutanoate <=> (S)-2-Aceto-2-hydroxybutanoate. Pyruvate + 2-Oxobutanoate <=> (S)-2-Aceto-2-hydroxybutanoate + CO2 (R08648, EC 2.2.1.6). Catalysed by acetolactate synthase I/II/III large subunit: ilvG, ilvI, budB; acetolactate synthase I/III small subunit: ilvH; acetolactate synthase II small subunit: ilvM.
Step 7: (S)-2-Aceto-2-hydroxybutanoate <=> (R)-3-Hydroxy-3-methyl-2-oxopentanoate (R05069, EC 1.1.1.86). Catalysed by ketol-acid reductoisomerase: fabG1.
Step 8: (R)-3-Hydroxy-3-methyl-2-oxopentanoate => (R)-2,3-Dihydroxy-3-methylpentanoate. (R)-2,3-Dihydroxy-3-methylpentanoate + NADP+ <=> (R)-3-Hydroxy-3-methyl-2-oxopentanoate + NADPH + H+ (R05068, EC 1.1.1.86). Catalysed by ketol-acid reductoisomerase: fabG1.
Step 9: (R)-2,3-Dihydroxy-3-methylpentanoate <=> (S)-3-Methyl-2-oxopentanoic acid. (R)-2,3-Dihydroxy-3-methylpentanoate <=> (S)-3-Methyl-2-oxopentanoic acid + H2O (R05070, EC 4.2.1.9). Catalysed by dihydroxy-acid dehydratase: ilvD.
Step 10: (S)-3-Methyl-2-oxopentanoic acid <=> L-Isoleucine. L-Isoleucine + 2-Oxoglutarate <=> (S)-3-Methyl-2-oxopentanoic acid + L-Glutamate (R02199, EC 2.6.1.42). Catalysed by branched-chain amino acid aminotransferase: ilvE.

Glycolysis (Embden-Meyerhof pathway), glucose => pyruvate (module M00001, complete in this genome)
Step 1: alpha-D-Glucose <=> alpha-D-Glucose 6-phosphate. ATP + alpha-D-Glucose <=> ADP + alpha-D-Glucose 6-phosphate (R01786, EC 2.7.1.2). Catalysed by glucokinase: glk (PANA5342_1306). Alternatively: Polyphosphate + alpha-D-Glucose <=> Polyphosphate + alpha-D-Glucose 6-phosphate (R02189, EC 2.7.1.63). Catalysed by polyphosphate glucokinase: PANA5342_p10154.
Step 2: alpha-D-Glucose 6-phosphate <=> D-Fructose 6-phosphate. Reaction R13199 (pgi), as in step 9 of module M00004.
Step 3: D-Fructose 6-phosphate <=> D-Fructose 1,6-bisphosphate. ATP + D-Fructose 6-phosphate <=> ADP + D-Fructose 1,6-bisphosphate (R00756, EC 2.7.1.11). Catalysed by 6-phosphofructokinase 1: pfkA1 (PANA5342_0167), pfkA3 (PANA5342_2335).
Step 4: D-Fructose 1,6-bisphosphate <=> Glycerone phosphate + D-Glyceraldehyde 3-phosphate (R01068, EC 4.1.2.13). Catalysed by fructose-bisphosphate aldolase, class II: cbbA (PANA5342_0635), fba1 (PANA5342_0694), fba3 (PANA5342_0695), fbaA1 (PANA5342_0872), PANA5342_1713, fbaA3 (PANA5342_2332).
Step 5: Glycerone phosphate <=> D-Glyceraldehyde 3-phosphate. D-Glyceraldehyde 3-phosphate <=> Glycerone phosphate (R01015, EC 5.3.1.1). Catalysed by triosephosphate isomerase (TIM): tpiA (PANA5342_0170).
Step 6: D-Glyceraldehyde 3-phosphate <=> 3-Phospho-D-glyceroyl phosphate. D-Glyceraldehyde 3-phosphate + Orthophosphate + NAD+ <=> 3-Phospho-D-glyceroyl phosphate + NADH + H+ (R01061, EC 1.2.1.12). Catalysed by glyceraldehyde 3-phosphate dehydrogenase (phosphorylating): gapA (PANA5342_2061).
Step 7: 3-Phospho-D-glyceroyl phosphate <=> 3-Phospho-D-glycerate. ATP + 3-Phospho-D-glycerate <=> ADP + 3-Phospho-D-glyceroyl phosphate (R01512, EC 2.7.2.3). Catalysed by phosphoglycerate kinase: pgk (PANA5342_0871).
Step 8: 3-Phospho-D-glycerate <=> 2-Phospho-D-glycerate. 2-Phospho-D-glycerate <=> 3-Phospho-D-glycerate (R01518, EC 5.4.2.11). Catalysed by 2,3-bisphosphoglycerate-dependent phosphoglycerate mutase: gpmA1 (PANA5342_3088), gpmA3 (PANA5342_3946); 2,3-bisphosphoglycerate-dependent phosphoglycerate mutase: gpmB (PANA5342_3664).
Step 9: 2-Phospho-D-glycerate <=> Phosphoenolpyruvate. 2-Phospho-D-glycerate <=> Phosphoenolpyruvate + H2O (R00658, EC 4.2.1.11). Catalysed by enolase 1/2/3: eno1 (PANA5342_0958), eno3 (PANA5342_3945).
Step 10: Phosphoenolpyruvate <=> Pyruvate. ATP + Pyruvate <=> ADP + Phosphoenolpyruvate (R00200, EC 2.7.1.40). Catalysed by pyruvate kinase: pykA (PANA5342_1971), pykF (PANA5342_2490).

Heme biosynthesis, plants and bacteria, glutamate => heme (module M00121, complete in this genome)
Step 1: L-Glutamate <=> L-Glutamyl-tRNA(Glu). tRNA(Glu) + L-Glutamate + ATP <=> L-Glutamyl-tRNA(Glu) + Diphosphate + AMP (R05578, EC 6.1.1.17). Catalysed by glutamyl-tRNA synthetase: gltX (PANA5342_1296).
Step 2: L-Glutamyl-tRNA(Glu) <=> (S)-4-Amino-5-oxopentanoate. L-Glutamyl-tRNA(Glu) + NADPH + H+ <=> (S)-4-Amino-5-oxopentanoate + tRNA(Glu) + NADP+ (R04109, EC 1.2.1.70). Catalysed by glutamyl-tRNA reductase: hemA (PANA5342_2573).
Step 3: (S)-4-Amino-5-oxopentanoate <=> 5-Aminolevulinate. 5-Aminolevulinate <=> (S)-4-Amino-5-oxopentanoate (R02272, EC 5.4.3.8). Catalysed by glutamate-1-semialdehyde 2,1-aminomutase: hemL (PANA5342_3528).
Step 4: 5-Aminolevulinate <=> Porphobilinogen. 2 5-Aminolevulinate <=> Porphobilinogen + 2 H2O (R00036, EC 4.2.1.24). Catalysed by porphobilinogen synthase: hemB (PANA5342_0293).
Step 5: Porphobilinogen <=> Hydroxymethylbilane. 4 Porphobilinogen + H2O <=> Hydroxymethylbilane + 4 Ammonia (R00084, EC 2.5.1.61). Catalysed by hydroxymethylbilane synthase: hemC (PANA5342_4265).
Step 6: Hydroxymethylbilane <=> Uroporphyrinogen III. Hydroxymethylbilane <=> Uroporphyrinogen III + H2O (R03165, EC 4.2.1.75). Catalysed by uroporphyrinogen-III synthase: hemD (PANA5342_4266).
Step 7: Uroporphyrinogen III <=> Coproporphyrinogen III. Uroporphyrinogen III <=> Coproporphyrinogen III + 4 CO2 (R03197, EC 4.1.1.37). Catalysed by uroporphyrinogen decarboxylase: hemE (PANA5342_4203).
Step 8: Coproporphyrinogen III <=> Protoporphyrinogen IX. Coproporphyrinogen III + Oxygen <=> Protoporphyrinogen IX + 2 CO2 + 2 H2O (R03220, EC 1.3.3.3). Catalysed by coproporphyrinogen III oxidase: hemF (PANA5342_1270). Alternatively: Coproporphyrinogen III + 2 S-Adenosyl-L-methionine <=> Protoporphyrinogen IX + 2 CO2 + 2 L-Methionine + 2 5'-Deoxyadenosine (R06895, EC 1.3.98.3). Catalysed by oxygen-independent coproporphyrinogen III oxidase: hemN (PANA5342_0099).
Step 9: Protoporphyrinogen IX <=> Protoporphyrin. Protoporphyrinogen IX + 3 Quinone <=> Protoporphyrin + 3 Hydroquinone (R09489, EC 1.3.5.3). Catalysed by menaquinone-dependent protoporphyrinogen oxidase: hemG (PANA5342_4222).
Step 10: Protoporphyrin <=> Heme. Protoporphyrin + Fe2+ <=> Heme + 2 H+ (R00310, EC 4.98.1.1). Catalysed by protoporphyrin/coproporphyrin ferrochelatase: PANA5342_1773.

Histidine biosynthesis, PRPP => histidine (module M00026, complete in this genome)
Step 1: 5-Phospho-alpha-D-ribose 1-diphosphate <=> 1-(5-Phospho-D-ribosyl)-ATP. 1-(5-Phospho-D-ribosyl)-ATP + Diphosphate <=> ATP + 5-Phospho-alpha-D-ribose 1-diphosphate (R01071, EC 2.4.2.17). Catalysed by ATP phosphoribosyltransferase: hisG (PANA5342_1619).
Step 2: 1-(5-Phospho-D-ribosyl)-ATP <=> Phosphoribosyl-AMP. 1-(5-Phospho-D-ribosyl)-ATP + H2O <=> Phosphoribosyl-AMP + Diphosphate (R04035, EC 3.6.1.31). Catalysed by phosphoribosyl-AMP cyclohydrolase / phosphoribosyl-ATP pyrophosphohydrolase: hisI (PANA5342_1612).
Step 3: Phosphoribosyl-AMP <=> 5-(5-Phospho-D-ribosylaminoformimino)-1-(5-phosphoribosyl)-imidazole-4-carboxamide. Phosphoribosyl-AMP + H2O <=> 5-(5-Phospho-D-ribosylaminoformimino)-1-(5-phosphoribosyl)-imidazole-4-carboxamide (R04037, EC 3.5.4.19). Catalysed by phosphoribosyl-AMP cyclohydrolase / phosphoribosyl-ATP pyrophosphohydrolase: hisI.
Step 4: 5-(5-Phospho-D-ribosylaminoformimino)-1-(5-phosphoribosyl)-imidazole-4-carboxamide <=> N-(5'-Phospho-D-1'-ribulosylformimino)-5-amino-1-(5''-phospho-D-ribosyl)-4-imidazolecarboxamide (R04640, EC 5.3.1.16). Catalysed by phosphoribosylformimino-5-aminoimidazole carboxamide ribotide isomerase: hisA (PANA5342_1614).
Step 5: N-(5'-Phospho-D-1'-ribulosylformimino)-5-amino-1-(5''-phospho-D-ribosyl)-4-imidazolecarboxamide <=> D-erythro-1-(Imidazol-4-yl)glycerol 3-phosphate. N-(5'-Phospho-D-1'-ribulosylformimino)-5-amino-1-(5''-phospho-D-ribosyl)-4-imidazolecarboxamide + L-Glutamine <=> D-erythro-1-(Imidazol-4-yl)glycerol 3-phosphate + 1-(5'-Phosphoribosyl)-5-amino-4-imidazolecarboxamide + L-Glutamate (R04558, EC 4.3.2.10). Catalysed by imidazole glycerol-phosphate synthase subunit HisF: hisF (PANA5342_1613); imidazole glycerol-phosphate synthase subunit HisH: hisH (PANA5342_1615).
Step 6: D-erythro-1-(Imidazol-4-yl)glycerol 3-phosphate <=> 3-(Imidazol-4-yl)-2-oxopropyl phosphate. D-erythro-1-(Imidazol-4-yl)glycerol 3-phosphate <=> 3-(Imidazol-4-yl)-2-oxopropyl phosphate + H2O (R03457, EC 4.2.1.19). Catalysed by imidazoleglycerol-phosphate dehydratase / histidinol-phosphatase: hisB (PANA5342_1616).
Step 7: 3-(Imidazol-4-yl)-2-oxopropyl phosphate <=> L-Histidinol phosphate. L-Histidinol phosphate + 2-Oxoglutarate <=> 3-(Imidazol-4-yl)-2-oxopropyl phosphate + L-Glutamate (R03243, EC 2.6.1.9). Catalysed by histidinol-phosphate aminotransferase: hisC (PANA5342_1617).
Step 8: L-Histidinol phosphate <=> L-Histidinol. L-Histidinol phosphate + H2O <=> L-Histidinol + Orthophosphate (R03013, EC 3.1.3.15). Catalysed by imidazoleglycerol-phosphate dehydratase / histidinol-phosphatase: hisB; histidinol-phosphatase: PANA5342_2978.
Step 9: L-Histidinol <=> L-Histidinal. L-Histidinol + NAD+ <=> L-Histidinal + NADH + H+ (R03012, EC 1.1.1.23). Catalysed by histidinol dehydrogenase: hisD (PANA5342_1618).
Step 10: L-Histidinal <=> L-Histidine. L-Histidinal + H2O + NAD+ <=> L-Histidine + NADH + H+ (R01163, EC 1.1.1.23). Catalysed by histidinol dehydrogenase: hisD.

KDO2-lipid A biosynthesis, Raetz pathway, LpxL-LpxM type (module M00060, complete in this genome)
Step 1: UDP-N-acetyl-alpha-D-glucosamine <=> UDP-3-O-(3-hydroxytetradecanoyl)-N-acetylglucosamine. (3R)-3-Hydroxytetradecanoyl-[acyl-carrier protein] + UDP-N-acetyl-alpha-D-glucosamine <=> Acyl-carrier protein + UDP-3-O-(3-hydroxytetradecanoyl)-N-acetylglucosamine (R04567, EC 2.3.1.129). Catalysed by UDP-N-acetylglucosamine acyltransferase: lpxA (PANA5342_3503).
Step 2: UDP-3-O-(3-hydroxytetradecanoyl)-N-acetylglucosamine <=> UDP-3-O-(3-hydroxytetradecanoyl)-D-glucosamine. UDP-3-O-(3-hydroxytetradecanoyl)-N-acetylglucosamine + H2O <=> UDP-3-O-(3-hydroxytetradecanoyl)-D-glucosamine + Acetate (R04587, EC 3.5.1.108). Catalysed by UDP-3-O-[3-hydroxymyristoyl] N-acetylglucosamine deacetylase: lpxC (PANA5342_3585).
Step 3: UDP-3-O-(3-hydroxytetradecanoyl)-D-glucosamine <=> UDP-2,3-bis(3-hydroxytetradecanoyl)glucosamine. UDP-3-O-(3-hydroxytetradecanoyl)-D-glucosamine + (3R)-3-Hydroxytetradecanoyl-[acyl-carrier protein] <=> UDP-2,3-bis(3-hydroxytetradecanoyl)glucosamine + Acyl-carrier protein (R04550, EC 2.3.1.191). Catalysed by UDP-3-O-[3-hydroxymyristoyl] glucosamine N-acyltransferase: lpxD (PANA5342_3505).
Step 4: UDP-2,3-bis(3-hydroxytetradecanoyl)glucosamine <=> Lipid X. UDP-2,3-bis(3-hydroxytetradecanoyl)glucosamine + H2O <=> UMP + Lipid X (R04549, EC 3.6.1.54). Catalysed by UDP-2,3-diacylglucosamine hydrolase: lpxH (PANA5342_3242).
Step 5: UDP-2,3-bis(3-hydroxytetradecanoyl)glucosamine + Lipid X <=> Lipid A disaccharide. UDP-2,3-bis(3-hydroxytetradecanoyl)glucosamine + Lipid X <=> UDP + Lipid A disaccharide (R04606, EC 2.4.1.182). Catalysed by lipid-A-disaccharide synthase: lpxB (PANA5342_3502).
Step 6: Lipid A disaccharide <=> 2,3,2'3'-Tetrakis(3-hydroxytetradecanoyl)-D-glucosaminyl-1,6-beta-D-glucosamine 1,4'-bisphosphate. ATP + Lipid A disaccharide <=> ADP + 2,3,2'3'-Tetrakis(3-hydroxytetradecanoyl)-D-glucosaminyl-1,6-beta-D-glucosamine 1,4'-bisphosphate (R04657, EC 2.7.1.130). Catalysed by tetraacyldisaccharide 4'-kinase: lpxK (PANA5342_2921).
Step 7: 2,3,2'3'-Tetrakis(3-hydroxytetradecanoyl)-D-glucosaminyl-1,6-beta-D-glucosamine 1,4'-bisphosphate <=> 3-Deoxy-D-manno-octulosonyl-lipid IV(A). 2,3,2'3'-Tetrakis(3-hydroxytetradecanoyl)-D-glucosaminyl-1,6-beta-D-glucosamine 1,4'-bisphosphate + CMP-3-deoxy-D-manno-octulosonate <=> 3-Deoxy-D-manno-octulosonyl-lipid IV(A) + CMP (R04658, EC 2.4.99.12). Catalysed by 3-deoxy-D-manno-octulosonic-acid transferase: kdtA (PANA5342_0136).
Step 8: 3-Deoxy-D-manno-octulosonyl-lipid IV(A) <=> KDO2-lipid IVA. 3-Deoxy-D-manno-octulosonyl-lipid IV(A) + CMP-3-deoxy-D-manno-octulosonate <=> KDO2-lipid IVA + CMP (R05074, EC 2.4.99.13). Catalysed by 3-deoxy-D-manno-octulosonic-acid transferase: kdtA.
Step 9: KDO2-lipid IVA <=> Lauroyl-KDO2-lipid IV(A). Dodecanoyl-[acyl-carrier protein] + KDO2-lipid IVA <=> Lauroyl-KDO2-lipid IV(A) + Acyl-carrier protein (R05146, EC 2.3.1.241). Catalysed by Kdo2-lipid IVA lauroyltransferase/acyltransferase: htrB (PANA5342_2782).
Step 10: Lauroyl-KDO2-lipid IV(A) <=> KDO2-lipid A. Tetradecanoyl-[acp] + Lauroyl-KDO2-lipid IV(A) <=> KDO2-lipid A + Acyl-carrier protein (R05075, EC 2.3.1.243). Catalysed by lauroyl-Kdo2-lipid IVA myristoyltransferase: msbB (PANA5342_1969).

Lysine biosynthesis, succinyl-DAP pathway, aspartate => lysine (module M00016, complete in this genome)
Step 1: L-Aspartate <=> 4-Phospho-L-aspartate. ATP + L-Aspartate <=> ADP + 4-Phospho-L-aspartate (R00480, EC 2.7.2.4). Catalysed by aspartate kinase: lysC (PANA5342_4176); bifunctional aspartokinase / homoserine dehydrogenase 1: thrA (PANA5342_3659); bifunctional aspartokinase / homoserine dehydrogenase 2: metL (PANA5342_0189).
Step 2: 4-Phospho-L-aspartate <=> L-Aspartate 4-semialdehyde. L-Aspartate 4-semialdehyde + Orthophosphate + NADP+ <=> 4-Phospho-L-aspartate + NADPH + H+ (R02291, EC 1.2.1.11). Catalysed by aspartate-semialdehyde dehydrogenase: asd (PANA5342_0342), PANA5342_2586.
Step 3: L-Aspartate 4-semialdehyde <=> (2S,4S)-4-Hydroxy-2,3,4,5-tetrahydrodipicolinate. L-Aspartate 4-semialdehyde + Pyruvate <=> (2S,4S)-4-Hydroxy-2,3,4,5-tetrahydrodipicolinate + H2O (R10147, EC 4.3.3.7). Catalysed by 4-hydroxy-tetrahydrodipicolinate synthase: dapA1 (PANA5342_1236), dapA3 (PANA5342_1515), dapA5 (PANA5342_2642), dapA7 (PANA5342_3750), dapA9 (PANA5342_3934), dapA1 (PANA5342_p10086), dapA3 (PANA5342_p10135), dapA5 (PANA5342_p10147).
Step 4: (2S,4S)-4-Hydroxy-2,3,4,5-tetrahydrodipicolinate <=> 2,3,4,5-Tetrahydrodipicolinate. 2,3,4,5-Tetrahydrodipicolinate + NAD+ + H2O <=> (2S,4S)-4-Hydroxy-2,3,4,5-tetrahydrodipicolinate + NADH + H+ (R04198, EC 1.17.1.8). Catalysed by 4-hydroxy-tetrahydrodipicolinate reductase: dapB (PANA5342_3640). Alternatively: 2,3,4,5-Tetrahydrodipicolinate + NADP+ + H2O <=> (2S,4S)-4-Hydroxy-2,3,4,5-tetrahydrodipicolinate + NADPH + H+ (R04199, EC 1.17.1.8). Catalysed by 4-hydroxy-tetrahydrodipicolinate reductase: dapB.
Step 5: 2,3,4,5-Tetrahydrodipicolinate <=> N-Succinyl-2-L-amino-6-oxoheptanedioate. Succinyl-CoA + 2,3,4,5-Tetrahydrodipicolinate + H2O <=> CoA + N-Succinyl-2-L-amino-6-oxoheptanedioate (R04365, EC 2.3.1.117). Catalysed by 2,3,4,5-tetrahydropyridine-2,6-dicarboxylate N-succinyltransferase: dapD (PANA5342_3518).
Step 6: N-Succinyl-2-L-amino-6-oxoheptanedioate <=> N-Succinyl-LL-2,6-diaminoheptanedioate. N-Succinyl-LL-2,6-diaminoheptanedioate + 2-Oxoglutarate <=> N-Succinyl-2-L-amino-6-oxoheptanedioate + L-Glutamate (R04475, EC 2.6.1.17). Catalysed by acetylornithine/N-succinyldiaminopimelate aminotransferase: PANA5342_0390.
Step 7: N-Succinyl-LL-2,6-diaminoheptanedioate <=> LL-2,6-Diaminoheptanedioate. N-Succinyl-LL-2,6-diaminoheptanedioate + H2O <=> Succinate + LL-2,6-Diaminoheptanedioate (R02734, EC 3.5.1.18). Catalysed by succinyl-diaminopimelate desuccinylase: dapE (PANA5342_1243), argE5 (PANA5342_3799).
Step 8: LL-2,6-Diaminoheptanedioate <=> meso-2,6-Diaminoheptanedioate (R02735, EC 5.1.1.7). Catalysed by diaminopimelate epimerase: dapF (PANA5342_4262).
Step 9: meso-2,6-Diaminoheptanedioate <=> L-Lysine. meso-2,6-Diaminoheptanedioate <=> L-Lysine + CO2 (R00451, EC 4.1.1.20). Catalysed by diaminopimelate decarboxylase: lysA (PANA5342_0909).

Methionine biosynthesis, aspartate => homoserine => methionine (module M00017, complete in this genome)
Step 1: L-Aspartate <=> 4-Phospho-L-aspartate. Reaction R00480 (lysC, thrA, metL), as in step 1 of module M00016.
Step 2: 4-Phospho-L-aspartate <=> L-Aspartate 4-semialdehyde. Reaction R02291 (asd, PANA5342_2586), as in step 2 of module M00016.
Step 3: L-Aspartate 4-semialdehyde <=> L-Homoserine. L-Homoserine + NAD+ <=> L-Aspartate 4-semialdehyde + NADH + H+ (R01773, EC 1.1.1.3). Catalysed by bifunctional aspartokinase / homoserine dehydrogenase 1: thrA; bifunctional aspartokinase / homoserine dehydrogenase 2: metL. Alternatively: L-Homoserine + NADP+ <=> L-Aspartate 4-semialdehyde + NADPH + H+ (R01775, EC 1.1.1.3). Catalysed by bifunctional aspartokinase / homoserine dehydrogenase 1: thrA; bifunctional aspartokinase / homoserine dehydrogenase 2: metL.
Step 4: L-Homoserine <=> O-Succinyl-L-homoserine. Succinyl-CoA + L-Homoserine <=> CoA + O-Succinyl-L-homoserine (R01777, EC 2.3.1.46). Catalysed by homoserine O-succinyltransferase/O-acetyltransferase: metA (PANA5342_4192).
Step 5: O-Succinyl-L-homoserine <=> L-Cystathionine. O-Succinyl-L-homoserine + L-Cysteine <=> L-Cystathionine + Succinate (R03260, EC 2.5.1.48). Catalysed by cystathionine gamma-synthase: metB (PANA5342_0188).
Step 6: From the product of step 3: L-Homoserine <=> O-Phospho-L-homoserine. ATP + L-Homoserine <=> ADP + O-Phospho-L-homoserine (R01771, EC 2.7.1.39). Catalysed by homoserine kinase: thrB (PANA5342_3658).
Step 7: O-Phospho-L-homoserine <=> L-Cystathionine. Reaction R13363. No gene is listed for this step.
Step 8: L-Cystathionine <=> L-Homocysteine. L-Cystathionine + H2O <=> L-Homocysteine + Ammonia + Pyruvate (R01286, EC 4.4.1.13). Catalysed by cysteine-S-conjugate beta-lyase: metC (PANA5342_0709); cysteine-S-conjugate beta-lyase: patB (PANA5342_1948).
Step 9: L-Homocysteine <=> L-Methionine. 5-Methyltetrahydrofolate + L-Homocysteine <=> Tetrahydrofolate + L-Methionine (R00946, EC 2.1.1.13). Catalysed by 5-methyltetrahydrofolate--homocysteine methyltransferase: metH (PANA5342_4183). Alternatively: 5-Methyltetrahydropteroyltri-L-glutamate + L-Homocysteine <=> Tetrahydropteroyltri-L-glutamate + L-Methionine (R04405, EC 2.1.1.14). Catalysed by 5-methyltetrahydropteroyltriglutamate--homocysteine methyltransferase: metE1 (PANA5342_2609), metE3 (PANA5342_4241).

Pimeloyl-ACP biosynthesis, BioC-BioH pathway, malonyl-ACP => pimeloyl-ACP (module M00572, complete in this genome)
Step 1: Malonyl-[acyl-carrier protein] <=> Malonyl-[acp] methyl ester. S-Adenosyl-L-methionine + Malonyl-[acyl-carrier protein] <=> S-Adenosyl-L-homocysteine + Malonyl-[acp] methyl ester (R09543, EC 2.1.1.197). Catalysed by malonyl-CoA O-methyltransferase: bioC (PANA5342_3072).
Step 2: Malonyl-[acp] methyl ester <=> 3-Ketoglutaryl-[acp] methyl ester. Malonyl-[acp] methyl ester + Malonyl-[acyl-carrier protein] <=> 3-Ketoglutaryl-[acp] methyl ester + CO2 + Acyl-carrier protein (R10115, EC 2.3.1.179, 2.3.1.41). Catalysed by 3-oxoacyl-[acyl-carrier-protein] synthase I: fabB; 3-oxoacyl-[acyl-carrier-protein] synthase II: fabF.
Step 3: 3-Ketoglutaryl-[acp] methyl ester <=> 3-Hydroxyglutaryl-[acp] methyl ester. 3-Ketoglutaryl-[acp] methyl ester + NADPH + H+ <=> 3-Hydroxyglutaryl-[acp] methyl ester + NADP+ (R10116, EC 1.1.1.100). Catalysed by 3-oxoacyl-[acyl-carrier protein] reductase: fabG7, fabG11.
Step 4: 3-Hydroxyglutaryl-[acp] methyl ester <=> Enoylglutaryl-[acp] methyl ester. 3-Hydroxyglutaryl-[acp] methyl ester <=> Enoylglutaryl-[acp] methyl ester + H2O (R10117, EC 4.2.1.59). Catalysed by 3-hydroxyacyl-[acyl-carrier-protein] dehydratase: fabZ.
Step 5: Enoylglutaryl-[acp] methyl ester <=> Glutaryl-[acp] methyl ester. Enoylglutaryl-[acp] methyl ester + NADPH + H+ <=> Glutaryl-[acp] methyl ester + NADP+ (R10118, EC 1.3.1.10). Catalysed by enoyl-[acyl-carrier protein] reductase I: fabI.
Step 6: Glutaryl-[acp] methyl ester <=> 3-Ketopimeloyl-[acp] methyl ester. Glutaryl-[acp] methyl ester + Malonyl-[acyl-carrier protein] <=> 3-Ketopimeloyl-[acp] methyl ester + CO2 + Acyl-carrier protein (R10119, EC 2.3.1.179, 2.3.1.41). Catalysed by 3-oxoacyl-[acyl-carrier-protein] synthase I: fabB; 3-oxoacyl-[acyl-carrier-protein] synthase II: fabF.
Step 7: 3-Ketopimeloyl-[acp] methyl ester <=> 3-Hydroxypimeloyl-[acp] methyl ester. 3-Ketopimeloyl-[acp] methyl ester + NADPH + H+ <=> 3-Hydroxypimeloyl-[acp] methyl ester + NADP+ (R10120, EC 1.1.1.100). Catalysed by 3-oxoacyl-[acyl-carrier protein] reductase: fabG7, fabG11.
Step 8: 3-Hydroxypimeloyl-[acp] methyl ester <=> Enoylpimeloyl-[acp] methyl ester. 3-Hydroxypimeloyl-[acp] methyl ester <=> Enoylpimeloyl-[acp] methyl ester + H2O (R10121, EC 4.2.1.59). Catalysed by 3-hydroxyacyl-[acyl-carrier-protein] dehydratase: fabZ.
Step 9: Enoylpimeloyl-[acp] methyl ester <=> Pimeloyl-[acyl-carrier protein] methyl ester. Enoylpimeloyl-[acp] methyl ester + NADPH + H+ <=> Pimeloyl-[acyl-carrier protein] methyl ester + NADP+ (R10122, EC 1.3.1.10). Catalysed by enoyl-[acyl-carrier protein] reductase I: fabI.
Step 10: Pimeloyl-[acyl-carrier protein] methyl ester <=> Pimeloyl-[acyl-carrier protein]. Pimeloyl-[acyl-carrier protein] methyl ester + H2O <=> Pimeloyl-[acyl-carrier protein] + Methanol (R09725, EC 3.1.1.85). Catalysed by pimeloyl-[acyl-carrier protein] methyl ester esterase: bioH (PANA5342_0357).

Riboflavin biosynthesis, plants and bacteria, GTP => riboflavin/FMN/FAD (module M00125, complete in this genome)
Step 1: GTP <=> 2,5-Diamino-6-(5-phospho-D-ribosylamino)pyrimidin-4(3H)-one. GTP + 4 H2O <=> Formate + 2,5-Diamino-6-(5-phospho-D-ribosylamino)pyrimidin-4(3H)-one + 2 Orthophosphate (R00425, EC 3.5.4.25). Catalysed by GTP cyclohydrolase II: ribA (PANA5342_2121).
Step 2: 2,5-Diamino-6-(5-phospho-D-ribosylamino)pyrimidin-4(3H)-one <=> 5-Amino-6-(5'-phosphoribosylamino)uracil. 2,5-Diamino-6-(5-phospho-D-ribosylamino)pyrimidin-4(3H)-one + H2O <=> 5-Amino-6-(5'-phosphoribosylamino)uracil + Ammonia (R03459, EC 3.5.4.26). Catalysed by diaminohydroxyphosphoribosylaminopyrimidine deaminase / 5-amino-6-(5-phosphoribosylamino)uracil reductase: ribD3 (PANA5342_3331).
Step 3: 5-Amino-6-(5'-phosphoribosylamino)uracil <=> 5-Amino-6-(5'-phospho-D-ribitylamino)uracil. 5-Amino-6-(5'-phospho-D-ribitylamino)uracil + NADP+ <=> 5-Amino-6-(5'-phosphoribosylamino)uracil + NADPH + H+ (R03458, EC 1.1.1.193). Catalysed by diaminohydroxyphosphoribosylaminopyrimidine deaminase / 5-amino-6-(5-phosphoribosylamino)uracil reductase: ribD3.
Step 4: 5-Amino-6-(5'-phospho-D-ribitylamino)uracil <=> 5-Amino-6-(1-D-ribitylamino)uracil. 5-Amino-6-(5'-phospho-D-ribitylamino)uracil + H2O <=> 5-Amino-6-(1-D-ribitylamino)uracil + Orthophosphate (R07280, EC 3.1.3.104). Catalysed by FMN hydrolase / 5-amino-6-(5-phospho-D-ribitylamino)uracil phosphatase: ybjI (PANA5342_3180); FMN hydrolase / 5-amino-6-(5-phospho-D-ribitylamino)uracil phosphatase: yigB (PANA5342_4259).
Step 5: New starting compound: D-Ribulose 5-phosphate <=> L-3,4-Dihydroxybutan-2-one 4-phosphate. D-Ribulose 5-phosphate <=> L-3,4-Dihydroxybutan-2-one 4-phosphate + Formate (R07281, EC 4.1.99.12). Catalysed by 3,4-dihydroxy 2-butanone 4-phosphate synthase: ribB (PANA5342_0681).
Step 6: 5-Amino-6-(1-D-ribitylamino)uracil + L-3,4-Dihydroxybutan-2-one 4-phosphate <=> 6,7-Dimethyl-8-(D-ribityl)lumazine. 5-Amino-6-(1-D-ribitylamino)uracil + L-3,4-Dihydroxybutan-2-one 4-phosphate <=> 6,7-Dimethyl-8-(D-ribityl)lumazine + 2 H2O + Orthophosphate (R04457, EC 2.5.1.78). Catalysed by 6,7-dimethyl-8-ribityllumazine synthase: ribH (PANA5342_3330), ribH (PANA5342_p10076).
Step 7: 6,7-Dimethyl-8-(D-ribityl)lumazine <=> Riboflavin. 2 6,7-Dimethyl-8-(D-ribityl)lumazine <=> Riboflavin + 5-Amino-6-(1-D-ribitylamino)uracil (R00066, EC 2.5.1.9). Catalysed by riboflavin synthase: ribE (PANA5342_2488).
Step 8: Riboflavin <=> FMN. ATP + Riboflavin <=> ADP + FMN (R00549, EC 2.7.1.26). Catalysed by riboflavin kinase / FMN adenylyltransferase: ribF (PANA5342_3645).
